KBase model GCF_000165905.1: Lipopolysaccharide biosynthesis
Organism: Bifidobacterium bifidum PRL2010
18 reactions.
The model file names no subsystems; reactions are grouped by the subsystem or pathway that their identifiers have in BiGG, VMH, KEGG or MetaCyc, so a group may be only a fragment of its pathway.

- Sedoheptulose7-phosphate -> D-Glycero-D-manno-heptose7-phosphate in the cytosol. D-glycero-beta-D-manno-heptose-7-phosphate aldose-ketose-isomerase (EC 5.3.1.28), no gene assigned.
- ATP + D-Glycero-D-manno-heptose7-phosphate -> ADP + H+ + D-Glycero-D-manno-heptose1-7-bisphosphate in the cytosol. ATP:D-glycero-beta-D-manno-heptose 7-phosphate 1-phosphotransferase (EC 2.7.1.167), no gene assigned.
- H2O + D-Glycero-D-manno-heptose1-7-bisphosphate -> Phosphate + D-Glycero-D-manno-heptose1-phosphate in the cytosol. D-glycero-beta-D-manno-heptose 1,7-bisphosphate 7-phosphohydrolase (EC 3.1.3.82), no gene assigned.
- ATP + D-Glycero-D-manno-heptose1-phosphate -> PPi + ADP-D-glycero-D-manno-heptose in the cytosol. ATP:D-glycero-beta-D-manno-heptose 1-phosphate adenylyltransferase (EC 2.7.7.70), no gene assigned.
- ADP-D-glycero-D-manno-heptose -> ADP-L-glycero-D-manno-heptose in the cytosol. ADP-D-glycero-D-manno-heptose 6-epimerase (EC 5.1.3.20), no gene assigned.
- UDP-N-acetylglucosamine + H+ + HMA -> UDP-3-O-(beta-hydroxymyristoyl)-N-acetylglucosamine + ACP in the cytosol. (R)-3-Hydroxytetradecanoly-[acyl-carrier-protein]:UDP-N-acetyl-glucosamine 3-O-(3-hydroxytetradecanoyl)transferase (EC 2.3.1.129), no gene assigned.
- H2O + UDP-3-O-(beta-hydroxymyristoyl)-N-acetylglucosamine -> Acetate + UDP-3-O-(beta-hydroxymyristoyl)-D-glucosamine in the cytosol. UDP-3-O-[(3R)-3-hydroxymyristoyl]-N-acetylglucosamine amidohydrolase (EC 3.5.1.108), no gene assigned.
- UDP-3-O-(beta-hydroxymyristoyl)-D-glucosamine + HMA -> UDP-2,3-bis(3-hydroxytetradecanoyl)glucosamine + ACP in the cytosol. (3R)-3-hydroxymyristoyl-[acyl-carrier protein]:UDP-3-O-[(3R)-3-hydroxymyristoyl]-alpha-D-glucosamine N-acetyltransferase (EC 2.3.1.191), no gene assigned.
- UDP-2,3-bis(3-hydroxytetradecanoyl)glucosamine + Lipid X -> UDP + Lipid A disaccharide in the cytosol. UDP-2,3-bis(3-hydroxytetradecanoyl)glucosamine:2,3-bis-(3-hydroxytetradecanoyl)-alpha-D-glucosaminyl-1-phosphate 2,3-bis(3-hydroxytetradecanoyl)-glucosaminyltransferase (EC 2.4.1.182), no gene assigned.
- ATP + Lipid A disaccharide -> ADP + H+ + Lipid IV(A) in the cytosol. ATP:2,3,2',3'-tetrakis(3-hydroxytetradecanoyl)-D-glucosaminyl-beta-D-1,6-glucosaminyl-alpha-phosphate 4-O'-phosphotransferase (EC 2.7.1.130), no gene assigned.
- CMP-KDO + Lipid IV(A) -> CMP + H+ + KDO-lipid IV(A) in the cytosol. CMP-3-deoxy-D-manno-oct-2-ulosonate:lipid IVA 3-deoxy-D-manno-oct-2-ulosonate transferase (EC 2.4.99.12), no gene assigned.
- CMP-KDO + KDO-lipid IV(A) -> CMP + H+ + kdo2-lipid iva in the cytosol. CMP-3-deoxy-D-manno-oct-2-ulosonate:(KDO)-lipid IVA 3-deoxy-D-manno-oct-2-ulosonate transferase (EC 2.4.99.13), no gene assigned.
- kdo2-lipid iva + Dodecanoyl-ACP -> Lauroyl-KDO2-lipid IV(A) + ACP in the cytosol. Endotoxin Synthesis (lauroyl transferase) (EC 2.3.1.-, 2.3.1.241), no gene assigned.
- Lauroyl-KDO2-lipid IV(A) + Myristoyl-ACP -> kdo2-lipid a + ACP in the cytosol. Endotoxin Synthesis (myristoyl transferase) (EC 2.3.1.-), no gene assigned.
- H2O + UDP-2,3-bis(3-hydroxytetradecanoyl)glucosamine -> 2 H+ + UMP + Lipid X in the cytosol. UDP-2,3-bis[(3R)-3-hydroxymyristoyl]-alpha-D-glucosamine 2,3-bis[(3R)-3-hydroxymyristoyl]-beta-D-glucosaminyl 1-phosphate phosphohydrolase (EC 3.6.1.54), no gene assigned.
- H2O + Phosphoenolpyruvate + D-Arabinose5-phosphate -> Phosphate + 3-Deoxy-D-manno-octulosonate8-phosphate in the cytosol. phosphoenolpyruvate:D-arabinose-5-phosphate C-(1-carboxyvinyl)transferase (phosphate-hydrolysing, 2-carboxy-2-oxoethyl-forming) (EC 2.5.1.55, 4.1.2.16), no gene assigned.
- H2O + 3-Deoxy-D-manno-octulosonate8-phosphate -> Phosphate + KDO in the cytosol. 3-Deoxy-D-manno-octulosonate-8-phosphate 8-phosphohydrolase (EC 3.1.3.45), no gene assigned.
- CTP + KDO -> PPi + H+ + CMP-KDO in the cytosol. CTP:3-deoxy-D-manno-octulosonate cytidylyltransferase (EC 2.7.7.38), no gene assigned.